Exchange and demand reactions in an organism or community that the file does not name
Subsystem of iEZ481_Citrate-MOPS (JuBiotech/Supplement_to_Heinzel_et_al._MaxEnt_2024), a genome-scale metabolic model of an organism or community that the file does not name. It holds 10 reactions.

Boundary reactions, extracellular, leaves the system: hom-L.
Boundary reactions, extracellular, both ways: pi.
Boundary reactions, cytoplasm, leaves the system: coa.
Boundary reactions, extracellular, closed by default: malt.
Boundary reactions, cytoplasm, closed by default: C140ACP; C150ACP; C160ACP; C180ACP; C161ACP; C181ACP.